BOFsensitivity_Yl (jdtibochab/sensitivityAnalysis): Transport, ER
Organism: Yarrowia lipolytica CLIB122
20 reactions.

reaction | equation | compartment | EC | gene rule | PMID
1D-myo-inositol 1-phosphate transport | 1D-myo-Inositol 1-phosphate [endoplasmic reticulum] ⇌ 1D-myo-Inositol 1-phosphate [cytosol] | several | - | - | -
ADP transport | ADP [cytosol] ⇌ ADP [endoplasmic reticulum] | several | - | - | -
ATP transport | ATP [cytosol] ⇌ ATP [endoplasmic reticulum] | several | - | - | -
CO2 transport | CO2 [cytosol] ⇌ CO2 [endoplasmic reticulum] | several | - | - | -
coenzyme A transport | CoA [cytosol] ⇌ CoA [endoplasmic reticulum] | several | - | - | -
dolichol phosphate transport | Dolichol phosphate [cytosol] ⇌ Dolichol phosphate [endoplasmic reticulum] | several | - | - | -
ergosta-5,6,22,24,(28)-tetraen-3beta-ol transport | Ergosta 5 7 22 24 28 tetraen 3beta ol [cytosol] ⇌ Ergosta 5 7 22 24 28 tetraen 3beta ol [endoplasmic reticulum] | several | - | - | -
ergosterol transport | Ergosterol [endoplasmic reticulum] ⇌ Ergosterol [cytosol] | several | - | - | -
H+ diffusion | H+ [cytosol] ⇌ H+ [endoplasmic reticulum] | several | - | - | -
hexacosanoyl-CoA transport | Hexacosanoyl CoA n C260CoA [cytosol] ⇌ Hexacosanoyl CoA n C260CoA [endoplasmic reticulum] | several | - | - | -
L-serine transport | L-Serine [cytosol] ⇌ L-Serine [endoplasmic reticulum] | several | - | - | -
mannan transport | Mannan [cytosol] ⇌ Mannan [endoplasmic reticulum] | several | - | - | -
NADP(+) transport | NADP+ [cytosol] ⇌ NADP+ [endoplasmic reticulum] | several | - | - | -
NADPH transport | NADPH [cytosol] ⇌ NADPH [endoplasmic reticulum] | several | - | - | -
O2 transport | O2 [cytosol] ⇌ O2 [endoplasmic reticulum] | several | - | - | -
palmitoyl-CoA transport | Palmitoyl-CoA (n-C16:0CoA) [cytosol] ⇌ Palmitoyl-CoA (n-C16:0CoA) [endoplasmic reticulum] | several | - | - | -
squalene transport | Squalene [cytosol] ⇌ Squalene [endoplasmic reticulum] | several | - | - | -
squalene-2,3-epoxide transport | S Squalene 2 3 epoxide [endoplasmic reticulum] ⇌ S Squalene 2 3 epoxide [cytosol] | several | - | - | -
tetracosanoyl-CoA transport | Lgnccoa c [cytosol] ⇌ Lgnccoa c [endoplasmic reticulum] | several | - | - | -
water diffusion | H2O [cytosol] ⇌ H2O [endoplasmic reticulum] | several | - | - | -